AGORA 1.03 Bacteroides fragilis YCH46: Terpenoid backbone biosynthesis
Organism: Bacteroides fragilis YCH46
15 reactions and 10 genes.

reaction | equation | compartment | EC | gene rule | PMID
DXPS: 1-deoxy-D-xylulose 5-phosphate synthase | Glyceraldehyde 3-phosphate + proton + pyruvate → carbon dioxide + 1-deoxy-D-xylulose 5-phosphate | cytosol | 2.2.1.7 | 6666666.58861.peg.930 or 6666666.58861.peg.4450 | -
DXPRIr: 1-deoxy-D-xylulose reductoisomerase, reversible | 1-deoxy-D-xylulose 5-phosphate + proton + Nicotinamide adenine dinucleotide phosphate - reduced ⇌ 2-C-methyl-D-erythritol 4-phosphate + Nicotinamide adenine dinucleotide phosphate | cytosol | - | 6666666.58861.peg.3821 | -
MEPCT: 2-C-methyl-D-erythritol 4-phosphate cytidylyltransferase | 2-C-methyl-D-erythritol 4-phosphate + CTP + proton → 4-(cytidine 5-diphospho)-2-C-methyl-D-erythritol + Diphosphate | cytosol | 2.7.7.60 | 6666666.58861.peg.4096 | -
CDPMEK: 4-(cytidine 5-diphospho)-2-C-methyl-D-erythritol kinase | 4-(cytidine 5-diphospho)-2-C-methyl-D-erythritol + ATP → 2-phospho-4-(cytidine 5-diphospho)-2-C-methyl-D-erythritol + ADP + proton | cytosol | 2.7.1.148 | 6666666.58861.peg.2668 | -
MECDPS: 2-C-methyl-D-erythritol 2,4-cyclodiphosphate synthase | 2-phospho-4-(cytidine 5-diphospho)-2-C-methyl-D-erythritol → 2-C-methyl-D-erythritol 2,4-cyclodiphosphate + CMP | cytosol | 4.6.1.12 | 6666666.58861.peg.4144 | -
MECDPDH2: 2C-methyl-D-erythritol 2,4 cyclodiphosphate dehydratase | 2-C-methyl-D-erythritol 2,4-cyclodiphosphate + Nicotinamide adenine dinucleotide - reduced → 1-hydroxy-2-methyl-2-(E)-butenyl 4-diphosphate + Water + Nicotinamide adenine dinucleotide | cytosol | - | 6666666.58861.peg.4508 | -
DMPPS: 1-hydroxy-2-methyl-2-(E)-butenyl 4-diphosphate reductase (dmpp) | 1-hydroxy-2-methyl-2-(E)-butenyl 4-diphosphate + proton + Nicotinamide adenine dinucleotide - reduced → Dimethylallyl diphosphate + Water + Nicotinamide adenine dinucleotide | cytosol | 1.17.1.2 | 6666666.58861.peg.3870 | -
DMPPS2r: 4-hydroxy-3-methylbut-2-enyl diphosphate reductase (NADP), reversible | 1-hydroxy-2-methyl-2-(E)-butenyl 4-diphosphate + proton + Nicotinamide adenine dinucleotide phosphate - reduced ⇌ Dimethylallyl diphosphate + Water + Nicotinamide adenine dinucleotide phosphate | cytosol | - | 6666666.58861.peg.3870 | -
IPDPS: 1-hydroxy-2-methyl-2-(E)-butenyl 4-diphosphate reductase (ipdp) | 1-hydroxy-2-methyl-2-(E)-butenyl 4-diphosphate + proton + Nicotinamide adenine dinucleotide - reduced → Water + Isopentenyl diphosphate + Nicotinamide adenine dinucleotide | cytosol | 1.17.1.2 | 6666666.58861.peg.3870 | -
GGTT: geranylgeranyltranstransferase | 2-trans,6-trans,10-trans-geranylgeranyl diphosphate(3-) + Isopentenyl diphosphate → all-trans-Pentaprenyl diphosphate + Diphosphate | cytosol | 2.5.1.81 | 6666666.58861.peg.140 | -
PPTT: trans-pentaprenyltranstransferase | Isopentenyl diphosphate + all-trans-Pentaprenyl diphosphate → all-trans-Hexaprenyl diphosphate + Diphosphate | cytosol | 2.5.1.- | 6666666.58861.peg.140 | -
HEXTT: trans-hexaprenyltranstransferase | all-trans-Hexaprenyl diphosphate + Isopentenyl diphosphate → all-trans-Heptaprenyl diphosphate + Diphosphate | cytosol | 2.5.1.- | 6666666.58861.peg.140 | -
HETT: all-trans-Heptaprenyltransferase | all-trans-Heptaprenyl diphosphate + Isopentenyl diphosphate → all-trans-Octaprenyl diphosphate + Diphosphate | cytosol | - | 6666666.58861.peg.140 | -
IPDPUPT: di-trans,poly-cis-Decaprenyl-diphosphate:isopentenyl-diphosphate | 7 Isopentenyl diphosphate + trans,trans,cis-Geranylgeranyl diphosphate → 7 Diphosphate + Undecaprenyl diphosphate | cytosol | - | 6666666.58861.peg.559 | -
IPDPS2: isopentenyl-diphosphateNAD(P)+ oxidoreductase | 1-hydroxy-2-methyl-2-(E)-butenyl 4-diphosphate + proton + Nicotinamide adenine dinucleotide phosphate - reduced → Water + Isopentenyl diphosphate + Nicotinamide adenine dinucleotide phosphate | cytosol | - | 6666666.58861.peg.3870 | -

Genes: 6666666.58861.peg.2668, 6666666.58861.peg.3870, 6666666.58861.peg.3821, 6666666.58861.peg.930, 6666666.58861.peg.4450, 6666666.58861.peg.140, 6666666.58861.peg.559, 6666666.58861.peg.4508, 6666666.58861.peg.4144, 6666666.58861.peg.4096